One subsystem of target_model_Cluster03_t1pks_t3pks_nrps (kaist-sbml/gem), a genome-scale metabolic model of an organism or community that the file does not name: 9 reactions and 2 genes.

1. 11-Deoxycortisol delta5-delat4-isomerase;
   NADH + 11-deoxycortisol + H+ <-> 17alpha,21-Dihydroxypregnenolone + NAD+  (cytoplasm)
   Genes: SVEN_RS22650

2. 21-Hydroxypregnenolone:NAD+ 3-oxidoreductase
   11-deoxycorticosterone + H+ + NADH <-> NAD+ + 21-Hydroxypregnenolone  (cytoplasm)
   Genes: SVEN_RS22650

3. 17alpha-Hydroxypregnenolone:NAD+ 3-oxidoreductase
   17alpha-hydroxyprogesterone + H+ + NADH <-> 17alpha-hydroxypregnenolone + NAD+  (cytoplasm)
   Genes: SVEN_RS22650

4. Estrone 3-sulfate sulfohydrolase
   Sulfate + Estrone cytosol + H+ <-> H2O + estrone 3-sulfate  (cytoplasm)
   Genes: SVEN_RS02975

5. 3beta-Hydroxyandrost-5-en-17-one:NAD+ 3-oxidoreductase/delta5-delta-4 isomerase
   androstenedione + H+ + NADH <-> NAD+ + dehydroepiandrosterone  (cytoplasm)
   Genes: SVEN_RS22650

6. Pregnenolone:NAD+ 3-oxidoreductase
   progesterone + NADH + H+ <-> pregnenolone + NAD+  (cytoplasm)
   Genes: SVEN_RS22650

7. 16alpha-Hydroxyandrost-4-ene-3,17-dione delta5-delat4-isomerase;
   16alpha-Hydroxyandrost-4-ene-3,17-dione + H+ + NADH <-> 16alpha-Hydroxydehydroepiandrosterone + NAD+  (cytoplasm)
   Genes: SVEN_RS22650

8. Cortisol delta5-delat4-isomerase;
   H+ + cortisol + NADH <-> 11beta,17alpha,21-Trihydroxypregnenolone + NAD+  (cytoplasm)
   Genes: SVEN_RS22650

9. Testosterone delta5-delat4-isomerase;
   H+ + NADH + testosterone <-> Androstenediol + NAD+  (cytoplasm)
   Genes: SVEN_RS22650

Subsystem: Steroid hormone biosynthesis